One subsystem of Bacteroides ovatus ATCC 8483 (cgj-tang/MAMBO_MCMC_run), a genome-scale metabolic model of Bacteroides ovatus ATCC 8483: 10 reactions and 20 genes.
The model file names no subsystems; reactions are grouped by the subsystem or pathway that their identifiers have in BiGG, VMH, KEGG or MetaCyc, so a group may be only a fragment of its pathway.

reaction | equation | compartment | EC | gene rule | PMID
Alanine dehydrogenase (EC 1.4.1.1) | L-alanine + H2O + NAD+ <-> H+ + NADH + Ammonium + pyruvate | cytosol | 1.4.1.1 | 0000000.0.peg.3663 [g108] | -
alanine racemase | L-alanine <-> D-alanine | cytosol | 5.1.1.1 | 411476.11.peg.4153 [g109] | -
D-alanine--D-alanine ligase (EC 6.3.2.4) | 2 D-alanine + ATP -> ADP + D-Alanyl-D-alanine + H+ + phosphate | cytosol | 6.3.2.4 | 0000000.0.peg.2983 [g103] | -
argininosuccinate synthase, reversible | L-aspartate(1-) + ATP + L-citrulline <-> AMP + N(omega)-(L-Arginino)succinate + H+ + Diphosphate | cytosol | 6.3.4.5 | 411476.11.peg.3040 [g135] | -
asparagine synthase (glutamine-hydrolysing) | L-aspartate(1-) + ATP + L-glutamine + H2O -> AMP + L-asparagine + L-glutamate(1-) + H+ + Diphosphate | cytosol | 6.3.5.4 | 411476.11.peg.3197 [g140] | -
L-Asparagine amidohydrolase Alanine and aspartate metabolism / Cyanoamino acid metabolism / Nitrogen metabolism EC:3.5.1.1 EC:3.5.1.38 | L-asparagine + H2O -> L-aspartate(1-) + Ammonium | cytosol | 3.5.1.38 | 411476.11.peg.2534 [g880] or 411476.11.peg.3223 [g881] or 411476.11.peg.704 [g882] | -
asparagine synthetase | L-aspartate(1-) + ATP + Ammonium -> AMP + L-asparagine + H+ + Diphosphate | cytosol | 6.3.1.1 | 411476.11.peg.2713 [g141] | -
L-aspartate oxidase | L-aspartate(1-) + H2O + O2 -> Hydrogen peroxide + Ammonium + Oxaloacetate | cytosol | 1.4.3.16 | 0000000.0.peg.2433 [g148] | -
aspartate transaminase | 2-Oxoglutarate + L-aspartate(1-) <-> L-glutamate(1-) + Oxaloacetate | cytosol | 2.6.1.1 | 411476.11.peg.1419 [g150] or 411476.11.peg.2522 [g151] or 411476.11.peg.2550 [g152] or 411476.11.peg.2992 [g153] or 411476.11.peg.3460 [g154] or 411476.11.peg.3585 [g155] | -
L-aspartase | L-aspartate(1-) -> Fumarate + Ammonium | cytosol | 4.3.1.1 | 411476.11.peg.1242 [g144] or 411476.11.peg.2535 [g145] or 411476.11.peg.530 [g146] or 411476.11.peg.702 [g147] | -

Subsystem: Alanine and Aspartate Metabolism